Valine, leucine, and isoleucine metabolism in Homo sapiens (part 2 of 4)
Subsystem of Male whole body metabolic reconstruction, Harvetta. (Digital-Metabolic-Twin-Centre/gpuGEM), a genome-scale metabolic model of Homo sapiens. It holds 634 reactions and 42 genes.

- Isovaleryl-CoA + Ubiquinone-1 => 3-Methylcrotonyl-CoA + QH2 in the mitochondrion. "3-Methylbutanoyl Coenzyme A: (Acceptor) 2, 3-Oxidoreductase Valine, Leucine And Isoleucine Degradation", encoded by ACADM or IVD.
- ATP + Hydrogen carbonate + 3-Methylcrotonyl-CoA => Hydrogen Ion + ADP + Phosphate + 3-Methylglutaconyl-CoA in the mitochondrion. "Methylcrotonoyl Coenzyme A Carboxylase, Mitochondrial" (EC 6.4.1.4), encoded by MCCC1 and MCCC2.
- H2O + 3-Methylglutaconyl-CoA <=> 3-Hydroxy-3-methylglutaryl-CoA in the mitochondrion. "Methylglutaconyl Coenzyme A Hydratase (Reversible), Mitochondrial" (EC 4.2.1.18), encoded by AUH.
- Oxoglutaric acid + L-Valine <=> L-Glutamic acid + alpha-Ketoisovaleric acid in the mitochondrion. "Valine Transaminase, Mitochondiral" (EC 2.6.1.42), encoded by BCAT2.
- NAD + CoA + alpha-Ketoisovaleric acid => NADH + CO2 + Isobutyryl-CoA in the mitochondrion. 2-Oxoisovalerate Dehydrogenase (Acylating (EC 1.2.1.25), encoded by (DBT) and (BCKDHB and BCKDHA) and (DLD) or (DBT) and (DLD) and (BCKDHB and BCKDHA).
- Isobutyryl-CoA + Ubiquinone-1 => Methacrylyl-CoA + QH2 in the mitochondrion. "2-Methylpropanoyl Coenzyme A:Oxygen 2, 3-Oxidoreductase Valine, Leucine And Isoleucine Degradation", encoded by ACADS.
- H2O + Methacrylyl-CoA => 3-Hydroxyisobutyryl Coenzyme A in the mitochondrion. "(S)-3-Hydroxyisobutyryl Coenzyme A Hydro-Lyase Valine, Leucine And Isoleucine Degradation", encoded by HADHA and EHHADH and ECHS1.
- NAD + (S)-3-Hydroxyisobutyric acid <=> Hydrogen Ion + NADH + 2-Methyl-3-oxopropanoic acid in the mitochondrion. "3-Hydroxyisobutyrate Dehydrogenase, Mitochondrial" (EC 1.1.1.31), encoded by HIBADH.
- 2-Methyl-3-oxopropanoic acid + L-Glutamic acid <=> Oxoglutaric acid + (S)-b-aminoisobutyric acid in the mitochondrion. "L-3-Aminoisobutyrate Transaminase, Mitochondrial", encoded by ABAT or ABAT.
- Oxoglutaric acid + L-Isoleucine <=> L-Glutamic acid + 3-Methyl-2-Oxovaleric Acid in the mitochondrion. "Isoleucine Transaminase, Mitochondrial" (EC 2.6.1.42), encoded by BCAT2.
- NAD + CoA + 3-Methyl-2-Oxovaleric Acid => NADH + CO2 + 2-Methylbutyryl-CoA in the mitochondrion. 2-Oxoisovalerate Dehydrogenase (Acylating (EC 1.2.1.-, 1.2.1.25), encoded by (DBT) and (BCKDHB and BCKDHA) and (DLD) or (DBT) and (DLD) and (BCKDHB and BCKDHA).
- 2-Methylbutyryl-CoA + FAD => Tiglyl-CoA + FADH in the mitochondrion. "Acyl Coenzyme A Dehydrogenase (2-Methylbutanoyl Coenzyme A), Mitochondrial" (EC 1.3.99.3), encoded by ACADSB or ACADM.
- H2O + Tiglyl-CoA <=> 2-Methyl-3-hydroxybutyryl-CoA in the mitochondrion. "2-Methylprop-2-Enoyl Coenzyme A (2-Methylbut-2-Enoyl Coenzyme A), Mitochondrial" (EC 4.2.1.17), encoded by ECHS1 or (HADHA and HADHB).
- NAD + 2-Methyl-3-hydroxybutyryl-CoA <=> Hydrogen Ion + NADH + 2-Methylacetoacetyl-CoA in the mitochondrion. "3-Hydroxyacyl Coenzyme A Dehydrogenase (2-Methylacetoacetyl Coenzyme A), Mitochondrial" (EC 1.1.1.178, 1.1.1.35), encoded by HSD17B10 or EHHADH or HADH.
- CoA + 2-Methylacetoacetyl-CoA <=> Acetyl-CoA + Propionyl-CoA in the mitochondrion. "Acetyl Coenzyme A C-Acetyltransferase, Mitochondrial" (EC 2.3.1.16, 2.3.1.9), encoded by ACAT1 or HADHB or ACAA2.
- Hydrogen Ion + Methylmalonyl-CoA => CO2 + Propionyl-CoA in the mitochondrion. "Methylmalonyl Coenzyme A Decarboxylase, Mitochondrial" (EC 4.1.1.41, 4.1.1.9), encoded by MLYCD.
- Oxoglutaric acid + L-Leucine <=> L-Glutamic acid + Ketoleucine in the mitochondrion. "Leucine Transaminase, Mitochondrial" (EC 2.6.1.42, 2.6.1.6, 2.6.1.67), encoded by BCAT2.
- NAD + CoA + Ketoleucine => NADH + CO2 + Isovaleryl-CoA in the mitochondrion. 2-Oxoisovalerate Dehydrogenase (Acylating (EC 1.2.1.-, 1.2.1.25), encoded by (DBT) and (BCKDHB and BCKDHA) and (DLD) or (DBT) and (DLD) and (BCKDHB and BCKDHA).
- FAD + Isovaleryl-CoA => FADH + 3-Methylcrotonyl-CoA in the mitochondrion. "Acyl Coenzyme A Dehydrogenase (Isovaleryl Coenzyme A), Mitochondrial" (EC 1.3.8.4, 1.3.8.7, 1.3.99.10), encoded by IVD.
- ATP + Hydrogen carbonate + 3-Methylcrotonyl-CoA => Hydrogen Ion + ADP + Phosphate + 3-Methylglutaconyl-CoA in the mitochondrion. "Methylcrotonoyl Coenzyme A Carboxylase, Mitochondrial" (EC 6.4.1.4), encoded by MCCC1 and MCCC2.
- H2O + 3-Methylglutaconyl-CoA <=> 3-Hydroxy-3-methylglutaryl-CoA in the mitochondrion. "Methylglutaconyl Coenzyme A Hydratase (Reversible), Mitochondrial" (EC 4.2.1.18), encoded by AUH.
- Oxoglutaric acid + L-Valine <=> L-Glutamic acid + alpha-Ketoisovaleric acid in the mitochondrion. "Valine Transaminase, Mitochondiral" (EC 2.6.1.42), encoded by BCAT2.
- NAD + CoA + alpha-Ketoisovaleric acid => NADH + CO2 + Isobutyryl-CoA in the mitochondrion. 2-Oxoisovalerate Dehydrogenase (Acylating (EC 1.2.1.25), encoded by (DBT) and (BCKDHB and BCKDHA) and (DLD) or (DBT) and (DLD) and (BCKDHB and BCKDHA).
- FAD + Isobutyryl-CoA => FADH + Methacrylyl-CoA in the mitochondrion. "Acyl Coenzyme A Dehydrogenase (Isobutyryl Coenzyme A), Mitochondrial" (EC 1.3.8.-, 1.3.99.3), encoded by ACADM or ACAD8.
- H2O + Methacrylyl-CoA => 3-Hydroxyisobutyryl Coenzyme A in the mitochondrion. "(S)-3-Hydroxyisobutyryl Coenzyme A Hydro-Lyase Valine, Leucine And Isoleucine Degradation", encoded by HADHA and EHHADH and ECHS1.
- NAD + CoA + 2-Methyl-3-oxopropanoic acid => Hydrogen Ion + NADH + R-Methylmalonyl-CoA in the mitochondrion. "Malonate-Semialdehyde Dehydrogenase (Acetylating), Mitochondrial" (EC 1.2.1.18), no gene assigned.
- R-Methylmalonyl-CoA <=> Methylmalonyl-CoA in the mitochondrion. Methylmalonyl Coenzyme A Epimerase/Racemase (EC 5.1.99.1), encoded by MCEE.
- R-Methylmalonyl-CoA <=> Succinyl-CoA in the mitochondrion. Methylmalonyl Coenzyme A Mutase (EC 5.4.99.2), encoded by MMUT.
- Acetoacetic acid + Succinyl-CoA => Acetoacetyl-CoA + Succinic acid in the mitochondrion. 3-Oxoacid Coa-Transferase (EC 2.8.3.5), encoded by OXCT1 or OXCT2.
- NAD + CoA + 2-Methyl-3-oxopropanoic acid => NADH + CO2 + Propionyl-CoA in the mitochondrion. Methylmalonate-Semialdehyde Dehydrogenase (EC 1.2.1.27), encoded by ALDH6A1.
- Oxoglutaric acid + L-Isoleucine <=> L-Glutamic acid + 3-Methyl-2-Oxovaleric Acid in the cytosol. Isoleucine Transaminase (EC 2.6.1.42), encoded by BCAT2.
- Oxoglutaric acid + L-Leucine <=> L-Glutamic acid + Ketoleucine in the cytosol. Leucine Transaminase (EC 2.6.1.42, 2.6.1.6, 2.6.1.67), encoded by BCAT2.
- Oxoglutaric acid + L-Valine <=> L-Glutamic acid + alpha-Ketoisovaleric acid in the cytosol. Valine Transaminase (EC 2.6.1.42, 2.6.1.6), encoded by BCAT2.
- H2O + Tiglyl-CoA <=> 2-Methyl-3-hydroxybutyryl-CoA in the mitochondrion. "2-Methylprop-2-Enoyl Coenzyme A (2-Methylbut-2-Enoyl Coenzyme A), Mitochondrial" (EC 4.2.1.17), encoded by ECHS1 or (HADHA and HADHB).
- NAD + 2-Methyl-3-hydroxybutyryl-CoA <=> Hydrogen Ion + NADH + 2-Methylacetoacetyl-CoA in the mitochondrion. "3-Hydroxyacyl Coenzyme A Dehydrogenase (2-Methylacetoacetyl Coenzyme A), Mitochondrial" (EC 1.1.1.178, 1.1.1.35), encoded by HSD17B10 or EHHADH or HADH.
- CoA + 2-Methylacetoacetyl-CoA <=> Acetyl-CoA + Propionyl-CoA in the mitochondrion. "Acetyl Coenzyme A C-Acetyltransferase, Mitochondrial" (EC 2.3.1.16, 2.3.1.9), encoded by ACAT1 or HADHB or ACAA2.
- NAD + (S)-3-Hydroxyisobutyric acid <=> Hydrogen Ion + NADH + 2-Methyl-3-oxopropanoic acid in the mitochondrion. "3-Hydroxyisobutyrate Dehydrogenase, Mitochondrial" (EC 1.1.1.31), encoded by HIBADH.
- NAD + CoA + 2-Methyl-3-oxopropanoic acid => Hydrogen Ion + NADH + R-Methylmalonyl-CoA in the mitochondrion. "Malonate-Semialdehyde Dehydrogenase (Acetylating), Mitochondrial" (EC 1.2.1.18), no gene assigned.
- R-Methylmalonyl-CoA <=> Succinyl-CoA in the mitochondrion. Methylmalonyl Coenzyme A Mutase (EC 5.4.99.2), encoded by MMUT.
- NAD + CoA + Ketoleucine => NADH + CO2 + Isovaleryl-CoA in the mitochondrion. 2-Oxoisovalerate Dehydrogenase (Acylating (EC 1.2.1.-, 1.2.1.25), encoded by (DBT) and (BCKDHB and BCKDHA) and (DLD) or (DBT) and (DLD) and (BCKDHB and BCKDHA).
- FAD + Isovaleryl-CoA => FADH + 3-Methylcrotonyl-CoA in the mitochondrion. "Acyl Coenzyme A Dehydrogenase (Isovaleryl Coenzyme A), Mitochondrial" (EC 1.3.8.4, 1.3.8.7, 1.3.99.10), encoded by IVD.
- ATP + Hydrogen carbonate + 3-Methylcrotonyl-CoA => Hydrogen Ion + ADP + Phosphate + 3-Methylglutaconyl-CoA in the mitochondrion. "Methylcrotonoyl Coenzyme A Carboxylase, Mitochondrial" (EC 6.4.1.4), encoded by MCCC1 and MCCC2.
- H2O + 3-Methylglutaconyl-CoA <=> 3-Hydroxy-3-methylglutaryl-CoA in the mitochondrion. "Methylglutaconyl Coenzyme A Hydratase (Reversible), Mitochondrial" (EC 4.2.1.18), encoded by AUH.
- Oxoglutaric acid + L-Valine <=> L-Glutamic acid + alpha-Ketoisovaleric acid in the mitochondrion. "Valine Transaminase, Mitochondiral" (EC 2.6.1.42), encoded by BCAT2.
- NAD + CoA + alpha-Ketoisovaleric acid => NADH + CO2 + Isobutyryl-CoA in the mitochondrion. 2-Oxoisovalerate Dehydrogenase (Acylating (EC 1.2.1.25), encoded by (DBT) and (BCKDHB and BCKDHA) and (DLD) or (DBT) and (DLD) and (BCKDHB and BCKDHA).
- FAD + Isobutyryl-CoA => FADH + Methacrylyl-CoA in the mitochondrion. "Acyl Coenzyme A Dehydrogenase (Isobutyryl Coenzyme A), Mitochondrial" (EC 1.3.8.-, 1.3.99.3), encoded by ACADM or ACAD8.
- H2O + Methacrylyl-CoA <=> (S)-3-Hydroxyisobutyryl Coenzyme A in the mitochondrion. "3-Hydroxyacyl Coenzyme A Dehydratase (3-Hydroxyisobutyryl Coenzyme A), Mitochondrial" (EC 4.2.1.17), encoded by ECHS1 or (HADHA and HADHB).
- H2O + (S)-3-Hydroxyisobutyryl Coenzyme A => Hydrogen Ion + CoA + (S)-3-Hydroxyisobutyric acid in the mitochondrion. "3-Hydroxyisobutyryl Coenzyme A Hydrolase, Mitochondrial" (EC 3.1.2.4), no gene assigned.
- Oxoglutaric acid + L-Leucine <=> L-Glutamic acid + Ketoleucine in the cytosol. Leucine Transaminase (EC 2.6.1.42, 2.6.1.6, 2.6.1.67), encoded by BCAT2.
- H2O + 3-Hydroxyisovaleryl Coenzyme A => Hydrogen Ion + CoA + 3-Hydroxyisovaleric Acid in the mitochondrion. Formation of 3-Hydroxy-Isovalerate, no gene assigned.
- Oxoglutaric acid + L-Isoleucine <=> L-Glutamic acid + 3-Methyl-2-Oxovaleric Acid in the mitochondrion. "Isoleucine Transaminase, Mitochondrial" (EC 2.6.1.42), encoded by BCAT2.
- NAD + CoA + 3-Methyl-2-Oxovaleric Acid => NADH + CO2 + 2-Methylbutyryl-CoA in the mitochondrion. 2-Oxoisovalerate Dehydrogenase (Acylating (EC 1.2.1.-, 1.2.1.25), encoded by (DBT) and (BCKDHB and BCKDHA) and (DLD) or (DBT) and (DLD) and (BCKDHB and BCKDHA).
- 2-Methylbutyryl-CoA + FAD => Tiglyl-CoA + FADH in the mitochondrion. "Acyl Coenzyme A Dehydrogenase (2-Methylbutanoyl Coenzyme A), Mitochondrial" (EC 1.3.99.3), encoded by ACADSB or ACADM.
- H2O + Tiglyl-CoA <=> 2-Methyl-3-hydroxybutyryl-CoA in the mitochondrion. "2-Methylprop-2-Enoyl Coenzyme A (2-Methylbut-2-Enoyl Coenzyme A), Mitochondrial" (EC 4.2.1.17), encoded by ECHS1 or (HADHA and HADHB).
- NAD + 2-Methyl-3-hydroxybutyryl-CoA <=> Hydrogen Ion + NADH + 2-Methylacetoacetyl-CoA in the mitochondrion. "3-Hydroxyacyl Coenzyme A Dehydrogenase (2-Methylacetoacetyl Coenzyme A), Mitochondrial" (EC 1.1.1.178, 1.1.1.35), encoded by HSD17B10 or EHHADH or HADH.
- CoA + 2-Methylacetoacetyl-CoA <=> Acetyl-CoA + Propionyl-CoA in the mitochondrion. "Acetyl Coenzyme A C-Acetyltransferase, Mitochondrial" (EC 2.3.1.16, 2.3.1.9), encoded by ACAT1 or HADHB or ACAA2.
- NAD + (S)-3-Hydroxyisobutyric acid <=> Hydrogen Ion + NADH + 2-Methyl-3-oxopropanoic acid in the mitochondrion. "3-Hydroxyisobutyrate Dehydrogenase, Mitochondrial" (EC 1.1.1.31), encoded by HIBADH.
- NAD + CoA + 2-Methyl-3-oxopropanoic acid => NADH + CO2 + Propionyl-CoA in the mitochondrion. Methylmalonate-Semialdehyde Dehydrogenase (EC 1.2.1.27), encoded by ALDH6A1.
- NAD + CoA + 2-Methyl-3-oxopropanoic acid => Hydrogen Ion + NADH + R-Methylmalonyl-CoA in the mitochondrion. "Malonate-Semialdehyde Dehydrogenase (Acetylating), Mitochondrial" (EC 1.2.1.18), no gene assigned.
- H2O + Methylmalonyl-CoA <=> Hydrogen Ion + CoA + Methylmalonic acid in the mitochondrion. (S)-Methylmalonyl Coenzyme A Hydrolase (EC 3.1.2.17), no gene assigned.
- H2O + NAD + 2-Methyl-3-oxopropanoic acid <=> 2 Hydrogen Ion + NADH + Methylmalonic acid in the mitochondrion. "(S)-Methylmalonate Semialdehyde:NAD+ Oxidoreductase Valine, Leucine And Isoleucine Degradation" (EC 1.2.1.3), encoded by ALDH3A2 or ALDH2 or ALDH1B1 or ALDH9A1 or ALDH7A1.
- R-Methylmalonyl-CoA <=> Methylmalonyl-CoA in the mitochondrion. Methylmalonyl Coenzyme A Epimerase/Racemase (EC 5.1.99.1), encoded by MCEE.
- R-Methylmalonyl-CoA <=> Succinyl-CoA in the mitochondrion. Methylmalonyl Coenzyme A Mutase (EC 5.4.99.2), encoded by MMUT.
- Acetoacetic acid + Succinyl-CoA => Acetoacetyl-CoA + Succinic acid in the mitochondrion. 3-Oxoacid Coa-Transferase (EC 2.8.3.5), encoded by OXCT1 or OXCT2.
- H2O + 2-Methyl-3-hydroxybutyryl-CoA => Hydrogen Ion + CoA + 2-Methyl-3-Hydroxy-Butyrate in the mitochondrion. Formation of 2-Methyl-3-Hydroxy-Butyrate, no gene assigned.
- 2-Methylbutyryl-CoA + Ubiquinone-1 => Tiglyl-CoA + QH2 in the mitochondrion. "(S)-2-Methylbutanoyl Coenzyme A:Acceptor 2, 3-Oxidoreductase Valine, Leucine And Isoleucine Degradation", encoded by (ACADM and ACADSB) or (ACADSB and ACADS).
- Oxoglutaric acid + L-Leucine <=> L-Glutamic acid + Ketoleucine in the mitochondrion. "Leucine Transaminase, Mitochondrial" (EC 2.6.1.42, 2.6.1.6, 2.6.1.67), encoded by BCAT2.
- NAD + CoA + Ketoleucine => NADH + CO2 + Isovaleryl-CoA in the mitochondrion. 2-Oxoisovalerate Dehydrogenase (Acylating (EC 1.2.1.-, 1.2.1.25), encoded by (DBT) and (BCKDHB and BCKDHA) and (DLD) or (DBT) and (DLD) and (BCKDHB and BCKDHA).
- FAD + Isovaleryl-CoA => FADH + 3-Methylcrotonyl-CoA in the mitochondrion. "Acyl Coenzyme A Dehydrogenase (Isovaleryl Coenzyme A), Mitochondrial" (EC 1.3.8.4, 1.3.8.7, 1.3.99.10), encoded by IVD.
- ATP + Hydrogen carbonate + 3-Methylcrotonyl-CoA => Hydrogen Ion + ADP + Phosphate + 3-Methylglutaconyl-CoA in the mitochondrion. "Methylcrotonoyl Coenzyme A Carboxylase, Mitochondrial" (EC 6.4.1.4), encoded by MCCC1 and MCCC2.
- H2O + 3-Methylglutaconyl-CoA <=> 3-Hydroxy-3-methylglutaryl-CoA in the mitochondrion. "Methylglutaconyl Coenzyme A Hydratase (Reversible), Mitochondrial" (EC 4.2.1.18), encoded by AUH.
- H2O + 3-Methylglutaconyl-CoA => Hydrogen Ion + CoA + 3-Methyl-Glutaconate in the mitochondrion. Formation of 3-Methyl-Glutaconate, no gene assigned.
- Isovaleryl-CoA + Ubiquinone-1 => 3-Methylcrotonyl-CoA + QH2 in the mitochondrion. "3-Methylbutanoyl Coenzyme A: (Acceptor) 2, 3-Oxidoreductase Valine, Leucine And Isoleucine Degradation", encoded by ACADM or IVD.
- Oxoglutaric acid + L-Valine <=> L-Glutamic acid + alpha-Ketoisovaleric acid in the mitochondrion. "Valine Transaminase, Mitochondiral" (EC 2.6.1.42), encoded by BCAT2.
- NAD + CoA + alpha-Ketoisovaleric acid => NADH + CO2 + Isobutyryl-CoA in the mitochondrion. 2-Oxoisovalerate Dehydrogenase (Acylating (EC 1.2.1.25), encoded by (DBT) and (BCKDHB and BCKDHA) and (DLD) or (DBT) and (DLD) and (BCKDHB and BCKDHA).
- FAD + Isobutyryl-CoA => FADH + Methacrylyl-CoA in the mitochondrion. "Acyl Coenzyme A Dehydrogenase (Isobutyryl Coenzyme A), Mitochondrial" (EC 1.3.8.-, 1.3.99.3), encoded by ACADM or ACAD8.
- H2O + Methacrylyl-CoA <=> (S)-3-Hydroxyisobutyryl Coenzyme A in the mitochondrion. "3-Hydroxyacyl Coenzyme A Dehydratase (3-Hydroxyisobutyryl Coenzyme A), Mitochondrial" (EC 4.2.1.17), encoded by ECHS1 or (HADHA and HADHB).
- H2O + (S)-3-Hydroxyisobutyryl Coenzyme A => Hydrogen Ion + CoA + (S)-3-Hydroxyisobutyric acid in the mitochondrion. "3-Hydroxyisobutyryl Coenzyme A Hydrolase, Mitochondrial" (EC 3.1.2.4), no gene assigned.
- H2O + Methacrylyl-CoA => 3-Hydroxyisobutyryl Coenzyme A in the mitochondrion. "(S)-3-Hydroxyisobutyryl Coenzyme A Hydro-Lyase Valine, Leucine And Isoleucine Degradation", encoded by HADHA and EHHADH and ECHS1.
- Isobutyryl-CoA + Ubiquinone-1 => Methacrylyl-CoA + QH2 in the mitochondrion. "2-Methylpropanoyl Coenzyme A:Oxygen 2, 3-Oxidoreductase Valine, Leucine And Isoleucine Degradation", encoded by ACADS.
- CoA + S-(2-Methylpropionyl)-dihydrolipoamide-E => Isobutyryl-CoA + Dihydrolipoamide in the mitochondrion. "2-Methylpropanoyl Coenzyme A:Enzyme N6- (Dihydrolipoyl)Lysine S- (2-Methylpropanoyl)Transferase Valine, Leucine And Isoleucine Degradation" (EC 2.3.1.168), encoded by DBT.
- Oxoglutaric acid + L-Isoleucine <=> L-Glutamic acid + 3-Methyl-2-Oxovaleric Acid in the cytosol. Isoleucine Transaminase (EC 2.6.1.42), encoded by BCAT2.
- Oxoglutaric acid + L-Leucine <=> L-Glutamic acid + Ketoleucine in the cytosol. Leucine Transaminase (EC 2.6.1.42, 2.6.1.6, 2.6.1.67), encoded by BCAT2.
- Oxygen + Ketoleucine => Hydrogen Ion + CO2 + 3-Hydroxyisovaleric acid in the cytosol. RE1266C (EC 3.2.1.1), no gene assigned.
- Oxoglutaric acid + L-Valine <=> L-Glutamic acid + alpha-Ketoisovaleric acid in the cytosol. Valine Transaminase (EC 2.6.1.42, 2.6.1.6), encoded by BCAT2.
- H2O + 3-Hydroxyisovaleryl Coenzyme A => Hydrogen Ion + CoA + 3-Hydroxyisovaleric Acid in the mitochondrion. Formation of 3-Hydroxy-Isovalerate, no gene assigned.
- NAD + 2-Methyl-3-hydroxybutyryl-CoA <=> Hydrogen Ion + NADH + 2-Methylacetoacetyl-CoA in the mitochondrion. "3-Hydroxyacyl Coenzyme A Dehydrogenase (2-Methylacetoacetyl Coenzyme A), Mitochondrial" (EC 1.1.1.178, 1.1.1.35), encoded by HSD17B10 or EHHADH or HADH.
- CoA + 2-Methylacetoacetyl-CoA <=> Acetyl-CoA + Propionyl-CoA in the mitochondrion. "Acetyl Coenzyme A C-Acetyltransferase, Mitochondrial" (EC 2.3.1.16, 2.3.1.9), encoded by ACAT1 or HADHB or ACAA2.
- NAD + (S)-3-Hydroxyisobutyric acid <=> Hydrogen Ion + NADH + 2-Methyl-3-oxopropanoic acid in the mitochondrion. "3-Hydroxyisobutyrate Dehydrogenase, Mitochondrial" (EC 1.1.1.31), encoded by HIBADH.
- NAD + CoA + 2-Methyl-3-oxopropanoic acid => Hydrogen Ion + NADH + R-Methylmalonyl-CoA in the mitochondrion. "Malonate-Semialdehyde Dehydrogenase (Acetylating), Mitochondrial" (EC 1.2.1.18), no gene assigned.
- H2O + Methylmalonyl-CoA <=> Hydrogen Ion + CoA + Methylmalonic acid in the mitochondrion. (S)-Methylmalonyl Coenzyme A Hydrolase (EC 3.1.2.17), no gene assigned.
- H2O + NAD + 2-Methyl-3-oxopropanoic acid <=> 2 Hydrogen Ion + NADH + Methylmalonic acid in the mitochondrion. "(S)-Methylmalonate Semialdehyde:NAD+ Oxidoreductase Valine, Leucine And Isoleucine Degradation" (EC 1.2.1.3), encoded by ALDH3A2 or ALDH2 or ALDH1B1 or ALDH9A1 or ALDH7A1.
- R-Methylmalonyl-CoA <=> Methylmalonyl-CoA in the mitochondrion. Methylmalonyl Coenzyme A Epimerase/Racemase (EC 5.1.99.1), encoded by MCEE.
- R-Methylmalonyl-CoA <=> Succinyl-CoA in the mitochondrion. Methylmalonyl Coenzyme A Mutase (EC 5.4.99.2), encoded by MMUT.
- Acetoacetic acid + Succinyl-CoA => Acetoacetyl-CoA + Succinic acid in the mitochondrion. 3-Oxoacid Coa-Transferase (EC 2.8.3.5), encoded by OXCT1 or OXCT2.
- NAD + CoA + Ketoleucine => NADH + CO2 + Isovaleryl-CoA in the mitochondrion. 2-Oxoisovalerate Dehydrogenase (Acylating (EC 1.2.1.-, 1.2.1.25), encoded by (DBT) and (BCKDHB and BCKDHA) and (DLD) or (DBT) and (DLD) and (BCKDHB and BCKDHA).
- FAD + Isovaleryl-CoA => FADH + 3-Methylcrotonyl-CoA in the mitochondrion. "Acyl Coenzyme A Dehydrogenase (Isovaleryl Coenzyme A), Mitochondrial" (EC 1.3.8.4, 1.3.8.7, 1.3.99.10), encoded by IVD.
- ATP + Hydrogen carbonate + 3-Methylcrotonyl-CoA => Hydrogen Ion + ADP + Phosphate + 3-Methylglutaconyl-CoA in the mitochondrion. "Methylcrotonoyl Coenzyme A Carboxylase, Mitochondrial" (EC 6.4.1.4), encoded by MCCC1 and MCCC2.
- H2O + 3-Methylglutaconyl-CoA <=> 3-Hydroxy-3-methylglutaryl-CoA in the mitochondrion. "Methylglutaconyl Coenzyme A Hydratase (Reversible), Mitochondrial" (EC 4.2.1.18), encoded by AUH.
- Oxoglutaric acid + L-Valine <=> L-Glutamic acid + alpha-Ketoisovaleric acid in the mitochondrion. "Valine Transaminase, Mitochondiral" (EC 2.6.1.42), encoded by BCAT2.
- NAD + CoA + alpha-Ketoisovaleric acid => NADH + CO2 + Isobutyryl-CoA in the mitochondrion. 2-Oxoisovalerate Dehydrogenase (Acylating (EC 1.2.1.25), encoded by (DBT) and (BCKDHB and BCKDHA) and (DLD) or (DBT) and (DLD) and (BCKDHB and BCKDHA).
- Isobutyryl-CoA + Ubiquinone-1 => Methacrylyl-CoA + QH2 in the mitochondrion. "2-Methylpropanoyl Coenzyme A:Oxygen 2, 3-Oxidoreductase Valine, Leucine And Isoleucine Degradation", encoded by ACADS.
- H2O + Methacrylyl-CoA => 3-Hydroxyisobutyryl Coenzyme A in the mitochondrion. "(S)-3-Hydroxyisobutyryl Coenzyme A Hydro-Lyase Valine, Leucine And Isoleucine Degradation", encoded by HADHA and EHHADH and ECHS1.
- FAD + Isobutyryl-CoA => FADH + Methacrylyl-CoA in the mitochondrion. "Acyl Coenzyme A Dehydrogenase (Isobutyryl Coenzyme A), Mitochondrial" (EC 1.3.8.-, 1.3.99.3), encoded by ACADM or ACAD8.
- Oxoglutaric acid + L-Leucine <=> L-Glutamic acid + Ketoleucine in the cytosol. Leucine Transaminase (EC 2.6.1.42, 2.6.1.6, 2.6.1.67), encoded by BCAT2.
- Oxoglutaric acid + L-Valine <=> L-Glutamic acid + alpha-Ketoisovaleric acid in the cytosol. Valine Transaminase (EC 2.6.1.42, 2.6.1.6), encoded by BCAT2.
- H2O + 2-Methyl-3-hydroxybutyryl-CoA => Hydrogen Ion + CoA + 2-Methyl-3-Hydroxy-Butyrate in the mitochondrion. Formation of 2-Methyl-3-Hydroxy-Butyrate, no gene assigned.
- H2O + 3-Hydroxyisovaleryl Coenzyme A => Hydrogen Ion + CoA + 3-Hydroxyisovaleric Acid in the mitochondrion. Formation of 3-Hydroxy-Isovalerate, no gene assigned.
- Oxoglutaric acid + L-Isoleucine <=> L-Glutamic acid + 3-Methyl-2-Oxovaleric Acid in the mitochondrion. "Isoleucine Transaminase, Mitochondrial" (EC 2.6.1.42), encoded by BCAT2.
- NAD + CoA + 3-Methyl-2-Oxovaleric Acid => NADH + CO2 + 2-Methylbutyryl-CoA in the mitochondrion. 2-Oxoisovalerate Dehydrogenase (Acylating (EC 1.2.1.-, 1.2.1.25), encoded by (DBT) and (BCKDHB and BCKDHA) and (DLD) or (DBT) and (DLD) and (BCKDHB and BCKDHA).
- 2-Methylbutyryl-CoA + FAD => Tiglyl-CoA + FADH in the mitochondrion. "Acyl Coenzyme A Dehydrogenase (2-Methylbutanoyl Coenzyme A), Mitochondrial" (EC 1.3.99.3), encoded by ACADSB or ACADM.
- H2O + Tiglyl-CoA <=> 2-Methyl-3-hydroxybutyryl-CoA in the mitochondrion. "2-Methylprop-2-Enoyl Coenzyme A (2-Methylbut-2-Enoyl Coenzyme A), Mitochondrial" (EC 4.2.1.17), encoded by ECHS1 or (HADHA and HADHB).
- NAD + 2-Methyl-3-hydroxybutyryl-CoA <=> Hydrogen Ion + NADH + 2-Methylacetoacetyl-CoA in the mitochondrion. "3-Hydroxyacyl Coenzyme A Dehydrogenase (2-Methylacetoacetyl Coenzyme A), Mitochondrial" (EC 1.1.1.178, 1.1.1.35), encoded by HSD17B10 or EHHADH or HADH.
- CoA + 2-Methylacetoacetyl-CoA <=> Acetyl-CoA + Propionyl-CoA in the mitochondrion. "Acetyl Coenzyme A C-Acetyltransferase, Mitochondrial" (EC 2.3.1.16, 2.3.1.9), encoded by ACAT1 or HADHB or ACAA2.
- NAD + (S)-3-Hydroxyisobutyric acid <=> Hydrogen Ion + NADH + 2-Methyl-3-oxopropanoic acid in the mitochondrion. "3-Hydroxyisobutyrate Dehydrogenase, Mitochondrial" (EC 1.1.1.31), encoded by HIBADH.
- NAD + CoA + 2-Methyl-3-oxopropanoic acid => Hydrogen Ion + NADH + R-Methylmalonyl-CoA in the mitochondrion. "Malonate-Semialdehyde Dehydrogenase (Acetylating), Mitochondrial" (EC 1.2.1.18), no gene assigned.
- H2O + Methylmalonyl-CoA <=> Hydrogen Ion + CoA + Methylmalonic acid in the mitochondrion. (S)-Methylmalonyl Coenzyme A Hydrolase (EC 3.1.2.17), no gene assigned.
- H2O + NAD + 2-Methyl-3-oxopropanoic acid <=> 2 Hydrogen Ion + NADH + Methylmalonic acid in the mitochondrion. "(S)-Methylmalonate Semialdehyde:NAD+ Oxidoreductase Valine, Leucine And Isoleucine Degradation" (EC 1.2.1.3), encoded by ALDH3A2 or ALDH2 or ALDH1B1 or ALDH9A1 or ALDH7A1.
- R-Methylmalonyl-CoA <=> Methylmalonyl-CoA in the mitochondrion. Methylmalonyl Coenzyme A Epimerase/Racemase (EC 5.1.99.1), encoded by MCEE.
- R-Methylmalonyl-CoA <=> Succinyl-CoA in the mitochondrion. Methylmalonyl Coenzyme A Mutase (EC 5.4.99.2), encoded by MMUT.
- Acetoacetic acid + Succinyl-CoA => Acetoacetyl-CoA + Succinic acid in the mitochondrion. 3-Oxoacid Coa-Transferase (EC 2.8.3.5), encoded by OXCT1 or OXCT2.
- H2O + 2-Methyl-3-hydroxybutyryl-CoA => Hydrogen Ion + CoA + 2-Methyl-3-Hydroxy-Butyrate in the mitochondrion. Formation of 2-Methyl-3-Hydroxy-Butyrate, no gene assigned.
- Oxoglutaric acid + L-Leucine <=> L-Glutamic acid + Ketoleucine in the mitochondrion. "Leucine Transaminase, Mitochondrial" (EC 2.6.1.42, 2.6.1.6, 2.6.1.67), encoded by BCAT2.
- NAD + CoA + Ketoleucine => NADH + CO2 + Isovaleryl-CoA in the mitochondrion. 2-Oxoisovalerate Dehydrogenase (Acylating (EC 1.2.1.-, 1.2.1.25), encoded by (DBT) and (BCKDHB and BCKDHA) and (DLD) or (DBT) and (DLD) and (BCKDHB and BCKDHA).
- FAD + Isovaleryl-CoA => FADH + 3-Methylcrotonyl-CoA in the mitochondrion. "Acyl Coenzyme A Dehydrogenase (Isovaleryl Coenzyme A), Mitochondrial" (EC 1.3.8.4, 1.3.8.7, 1.3.99.10), encoded by IVD.
- ATP + Hydrogen carbonate + 3-Methylcrotonyl-CoA => Hydrogen Ion + ADP + Phosphate + 3-Methylglutaconyl-CoA in the mitochondrion. "Methylcrotonoyl Coenzyme A Carboxylase, Mitochondrial" (EC 6.4.1.4), encoded by MCCC1 and MCCC2.
- H2O + 3-Methylglutaconyl-CoA <=> 3-Hydroxy-3-methylglutaryl-CoA in the mitochondrion. "Methylglutaconyl Coenzyme A Hydratase (Reversible), Mitochondrial" (EC 4.2.1.18), encoded by AUH.
- Oxoglutaric acid + L-Valine <=> L-Glutamic acid + alpha-Ketoisovaleric acid in the mitochondrion. "Valine Transaminase, Mitochondiral" (EC 2.6.1.42), encoded by BCAT2.
- NAD + CoA + alpha-Ketoisovaleric acid => NADH + CO2 + Isobutyryl-CoA in the mitochondrion. 2-Oxoisovalerate Dehydrogenase (Acylating (EC 1.2.1.25), encoded by (DBT) and (BCKDHB and BCKDHA) and (DLD) or (DBT) and (DLD) and (BCKDHB and BCKDHA).
- FAD + Isobutyryl-CoA => FADH + Methacrylyl-CoA in the mitochondrion. "Acyl Coenzyme A Dehydrogenase (Isobutyryl Coenzyme A), Mitochondrial" (EC 1.3.8.-, 1.3.99.3), encoded by ACADM or ACAD8.
- H2O + Methacrylyl-CoA <=> (S)-3-Hydroxyisobutyryl Coenzyme A in the mitochondrion. "3-Hydroxyacyl Coenzyme A Dehydratase (3-Hydroxyisobutyryl Coenzyme A), Mitochondrial" (EC 4.2.1.17), encoded by ECHS1 or (HADHA and HADHB).
- H2O + (S)-3-Hydroxyisobutyryl Coenzyme A => Hydrogen Ion + CoA + (S)-3-Hydroxyisobutyric acid in the mitochondrion. "3-Hydroxyisobutyryl Coenzyme A Hydrolase, Mitochondrial" (EC 3.1.2.4), no gene assigned.
- Oxoglutaric acid + L-Valine <=> L-Glutamic acid + alpha-Ketoisovaleric acid in the cytosol. Valine Transaminase (EC 2.6.1.42, 2.6.1.6), encoded by BCAT2.
- Hydrogen Ion + NADH + alpha-Ketoisovaleric acid <=> NAD + 2-Hydroxy-Isovalerate in the cytosol. Formation of 2-Hydroxy-Isovalerate, encoded by (LDHB and LDHA) or LDHAL6A or LDHC or LDHA or LDHC or UEVLD or LDHB or LDHAL6B.
- Oxoglutaric acid + L-Isoleucine <=> L-Glutamic acid + 3-Methyl-2-Oxovaleric Acid in the cytosol. Isoleucine Transaminase (EC 2.6.1.42), encoded by BCAT2.
- Hydrogen Ion + NADH + 3-Methyl-2-Oxovaleric Acid <=> NAD + 2-Hydroxy-3-Methyl-Valerate in the cytosol. Formation of 2-Hydroxy-3-Methyl-Valerate, encoded by (LDHB and LDHA) or LDHAL6A or LDHC or LDHA or LDHC or UEVLD or LDHB or LDHAL6B.
- NAD + (S)-3-Hydroxyisobutyric acid <=> Hydrogen Ion + NADH + 2-Methyl-3-oxopropanoic acid in the mitochondrion. "3-Hydroxyisobutyrate Dehydrogenase, Mitochondrial" (EC 1.1.1.31), encoded by HIBADH.
- 2-Methyl-3-oxopropanoic acid + L-Glutamic acid <=> Oxoglutaric acid + (S)-b-aminoisobutyric acid in the mitochondrion. "L-3-Aminoisobutyrate Transaminase, Mitochondrial", encoded by ABAT or ABAT.
- Oxoglutaric acid + L-Valine <=> L-Glutamic acid + alpha-Ketoisovaleric acid in the mitochondrion. "Valine Transaminase, Mitochondiral" (EC 2.6.1.42), encoded by BCAT2.
- NAD + CoA + alpha-Ketoisovaleric acid => NADH + CO2 + Isobutyryl-CoA in the mitochondrion. 2-Oxoisovalerate Dehydrogenase (Acylating (EC 1.2.1.25), encoded by (DBT) and (BCKDHB and BCKDHA) and (DLD) or (DBT) and (DLD) and (BCKDHB and BCKDHA).
- FAD + Isobutyryl-CoA => FADH + Methacrylyl-CoA in the mitochondrion. "Acyl Coenzyme A Dehydrogenase (Isobutyryl Coenzyme A), Mitochondrial" (EC 1.3.8.-, 1.3.99.3), encoded by ACADM or ACAD8.
- H2O + Methacrylyl-CoA => 3-Hydroxyisobutyryl Coenzyme A in the mitochondrion. "(S)-3-Hydroxyisobutyryl Coenzyme A Hydro-Lyase Valine, Leucine And Isoleucine Degradation", encoded by HADHA and EHHADH and ECHS1.
- NAD + CoA + 2-Methyl-3-oxopropanoic acid => Hydrogen Ion + NADH + R-Methylmalonyl-CoA in the mitochondrion. "Malonate-Semialdehyde Dehydrogenase (Acetylating), Mitochondrial" (EC 1.2.1.18), no gene assigned.
- H2O + Methylmalonyl-CoA <=> Hydrogen Ion + CoA + Methylmalonic acid in the mitochondrion. (S)-Methylmalonyl Coenzyme A Hydrolase (EC 3.1.2.17), no gene assigned.
- H2O + NAD + 2-Methyl-3-oxopropanoic acid <=> 2 Hydrogen Ion + NADH + Methylmalonic acid in the mitochondrion. "(S)-Methylmalonate Semialdehyde:NAD+ Oxidoreductase Valine, Leucine And Isoleucine Degradation" (EC 1.2.1.3), encoded by ALDH3A2 or ALDH2 or ALDH1B1 or ALDH9A1 or ALDH7A1.
- R-Methylmalonyl-CoA <=> Methylmalonyl-CoA in the mitochondrion. Methylmalonyl Coenzyme A Epimerase/Racemase (EC 5.1.99.1), encoded by MCEE.
- R-Methylmalonyl-CoA <=> Succinyl-CoA in the mitochondrion. Methylmalonyl Coenzyme A Mutase (EC 5.4.99.2), encoded by MMUT.
- Acetoacetic acid + Succinyl-CoA => Acetoacetyl-CoA + Succinic acid in the mitochondrion. 3-Oxoacid Coa-Transferase (EC 2.8.3.5), encoded by OXCT1 or OXCT2.
- NAD + CoA + Ketoleucine => NADH + CO2 + Isovaleryl-CoA in the mitochondrion. 2-Oxoisovalerate Dehydrogenase (Acylating (EC 1.2.1.-, 1.2.1.25), encoded by (DBT) and (BCKDHB and BCKDHA) and (DLD) or (DBT) and (DLD) and (BCKDHB and BCKDHA).
- FAD + Isovaleryl-CoA => FADH + 3-Methylcrotonyl-CoA in the mitochondrion. "Acyl Coenzyme A Dehydrogenase (Isovaleryl Coenzyme A), Mitochondrial" (EC 1.3.8.4, 1.3.8.7, 1.3.99.10), encoded by IVD.
- ATP + Hydrogen carbonate + 3-Methylcrotonyl-CoA => Hydrogen Ion + ADP + Phosphate + 3-Methylglutaconyl-CoA in the mitochondrion. "Methylcrotonoyl Coenzyme A Carboxylase, Mitochondrial" (EC 6.4.1.4), encoded by MCCC1 and MCCC2.
- H2O + 3-Methylglutaconyl-CoA <=> 3-Hydroxy-3-methylglutaryl-CoA in the mitochondrion. "Methylglutaconyl Coenzyme A Hydratase (Reversible), Mitochondrial" (EC 4.2.1.18), encoded by AUH.
- NAD + CoA + 3-Methyl-2-Oxovaleric Acid => NADH + CO2 + 2-Methylbutyryl-CoA in the mitochondrion. 2-Oxoisovalerate Dehydrogenase (Acylating (EC 1.2.1.-, 1.2.1.25), encoded by (DBT) and (BCKDHB and BCKDHA) and (DLD) or (DBT) and (DLD) and (BCKDHB and BCKDHA).
- Oxoglutaric acid + L-Isoleucine <=> L-Glutamic acid + 3-Methyl-2-Oxovaleric Acid in the cytosol. Isoleucine Transaminase (EC 2.6.1.42), encoded by BCAT2.
- Oxoglutaric acid + L-Valine <=> L-Glutamic acid + alpha-Ketoisovaleric acid in the cytosol. Valine Transaminase (EC 2.6.1.42, 2.6.1.6), encoded by BCAT2.
- Oxoglutaric acid + L-Leucine <=> L-Glutamic acid + Ketoleucine in the cytosol. Leucine Transaminase (EC 2.6.1.42, 2.6.1.6, 2.6.1.67), encoded by BCAT2.
- Oxoglutaric acid + L-Isoleucine <=> L-Glutamic acid + 3-Methyl-2-Oxovaleric Acid in the mitochondrion. "Isoleucine Transaminase, Mitochondrial" (EC 2.6.1.42), encoded by BCAT2.
- NAD + CoA + 3-Methyl-2-Oxovaleric Acid => NADH + CO2 + 2-Methylbutyryl-CoA in the mitochondrion. 2-Oxoisovalerate Dehydrogenase (Acylating (EC 1.2.1.-, 1.2.1.25), encoded by (DBT) and (BCKDHB and BCKDHA) and (DLD) or (DBT) and (DLD) and (BCKDHB and BCKDHA).